Model Exported from COBRA Toolbox (hongzhonglu/yeast_GEM_multi_omics_analysis): Transport [c, lp]
Organism: Saccharomyces cerevisiae S288C
34 reactions.

reaction | equation | compartment | EC | gene rule | PMID
r_1759: ergosterol transport | ergosterol (s_0666) <=> ergosterol (s_0669) | cytoplasm | - | - | -
r_1827: H+ diffusion | H+ (s_0794) <=> H+ (s_0798) | cytoplasm | - | - | -
r_2125: coenzyme A: cytoplasm to LP | CoA (s_0529) <=> CoA (s_0531) | cytoplasm | - | - | -
r_3571: hexadecanoate (n-C16:0) transport, cytoplasm-lipid particle | palmitate (s_1286) <=> palmitate (s_2846) | cytoplasm | - | - | -
r_3572: hexadecenoate (n-C16:1) transport, cytoplasm-lipid particle | palmitoleate (s_1293) <=> palmitoleate (s_2848) | cytoplasm | - | - | -
r_3573: octadecanoate (n-C18:0) transport, cytoplasm-lipid particle | stearate (s_1449) <=> stearate (s_2850) | cytoplasm | - | - | -
r_3574: octadecenoate (n-C18:1) transport, cytoplasm-lipid particle | oleate (s_1260) <=> oleate (s_2852) | cytoplasm | - | - | -
r_3575: lauroyl-CoA transport, cytoplasm-lipid particle | lauroyl-CoA (s_1073) <=> lauroyl-CoA (s_2843) | cytoplasm | - | - | -
r_3576: myristoyl-CoA transport, cytoplasm-lipid particle | myristoyl-CoA (s_1176) <=> myristoyl-CoA (s_2845) | cytoplasm | - | - | -
r_3577: palmitoyl-CoA transport, cytoplasm-lipid particle | palmitoyl-CoA (s_1302) <=> palmitoyl-CoA (s_2847) | cytoplasm | - | - | -
r_3578: palmitoleoyl-CoA transport, cytoplasm-lipid particle | palmitoleoyl-CoA(4-) (s_2877) <=> palmitoleoyl-CoA(4-) (s_2849) | cytoplasm | - | - | -
r_3579: stearoyl-CoA transport, cytoplasm-lipid particle | stearoyl-CoA (s_1454) <=> stearoyl-CoA (s_2851) | cytoplasm | - | - | -
r_3580: oleoyl-CoA transport, cytoplasm-lipid particle | oleoyl-CoA (s_1262) <=> oleoyl-CoA (s_2853) | cytoplasm | - | - | -
r_3581: glycerol 3-phosphate transport, cytoplasm-lipid particle | glycerol 3-phosphate (s_0767) <=> glycerol 3-phosphate (s_0769) | cytoplasm | - | - | -
r_3582: dihydroxyacetone phosphate transport, cytoplasm-lipid particle | dihydroxyacetone phosphate (s_0629) <=> dihydroxyacetone phosphate (s_0631) | cytoplasm | - | - | -
r_3583: NADPH transport, cytoplasm-lipid particle | NADPH (s_1212) <=> NADPH (s_2952) | cytoplasm | - | - | -
r_3584: NADP(+) transport, cytoplasm-lipid particle | NADP(+) (s_1207) <=> NADP(+) (s_2953) | cytoplasm | - | - | -
r_3585: ATP transport, cytoplasm-lipid particle | ATP (s_0434) <=> ATP (s_2840) | cytoplasm | - | - | -
r_3586: AMP transport, cytoplasm-lipid particle | AMP (s_0423) <=> AMP (s_2842) | cytoplasm | - | - | -
r_3587: diphosphate transport, cytoplasm-lipid particle | diphosphate (s_0633) <=> diphosphate (s_0635) | cytoplasm | - | - | -
r_3588: diglyceride (1-16:0, 2-16:1) transport, cytoplasm-lipid particle | diglyceride (1-16:0, 2-16:1) (s_3497) <=> diglyceride (1-16:0, 2-16:1) (s_3043) | cytoplasm | - | - | -
r_3589: diglyceride (1-16:1, 2-16:1) transport, cytoplasm-lipid particle | diglyceride (1-16:1, 2-16:1) (s_3500) <=> diglyceride (1-16:1, 2-16:1) (s_3047) | cytoplasm | - | - | -
r_3590: diglyceride (1-18:0, 2-16:1) transport, cytoplasm-lipid particle | diglyceride (1-18:0, 2-16:1) (s_3502) <=> diglyceride (1-18:0, 2-16:1) (s_3051) | cytoplasm | - | - | -
r_3591: diglyceride (1-18:1, 2-16:1) transport, cytoplasm-lipid particle | diglyceride (1-18:1, 2-16:1) (s_3504) <=> diglyceride (1-18:1, 2-16:1) (s_3055) | cytoplasm | - | - | -
r_3592: diglyceride (1-16:0, 2-18:1) transport, cytoplasm-lipid particle | diglyceride (1-16:0, 2-18:1) (s_3506) <=> diglyceride (1-16:0, 2-18:1) (s_3045) | cytoplasm | - | - | -
r_3593: diglyceride (1-16:1, 2-18:1) transport, cytoplasm-lipid particle | diglyceride (1-16:1, 2-18:1) (s_3508) <=> diglyceride (1-16:1, 2-18:1) (s_3049) | cytoplasm | - | - | -
r_3594: diglyceride (1-18:0, 2-18:1) transport, cytoplasm-lipid particle | diglyceride (1-18:0, 2-18:1) (s_3510) <=> diglyceride (1-18:0, 2-18:1) (s_3053) | cytoplasm | - | - | -
r_3595: diglyceride (1-18:1, 2-18:1) transport, cytoplasm-lipid particle | diglyceride (1-18:1, 2-18:1) (s_3512) <=> diglyceride (1-18:1, 2-18:1) (s_3057) | cytoplasm | - | - | -
r_3596: H2O transport, cytoplasm-lipid particle | H2O (s_0803) <=> H2O (s_3657) | cytoplasm | - | - | -
r_3597: glycerol transport, lipid particle-cytoplasm | glycerol (s_3684) <=> glycerol (s_0765) | cytoplasm | - | - | -
r_3598: docosanoyl-CoA transport, lipid particle-cytoplasm | docosanoyl-CoA (s_2872) <=> docosanoyl-CoA (s_2880) | cytoplasm | - | - | -
r_3599: tetracosanoyl-CoA transport, lipid particle-cytoplasm | tetracosanoyl-CoA (s_2874) <=> tetracosanoyl-CoA (s_1479) | cytoplasm | - | - | -
r_3600: hexacosanoyl-CoA transport, lipid particle-cytoplasm | hexacosanoyl-CoA (s_2876) <=> hexacosanoyl-CoA (s_0816) | cytoplasm | - | - | -
r_4604: farnesyl diphosphate transport | farnesyl diphosphate (s_0190) <=> farnesyl diphosphate (s_0692) | cytoplasm | - | - | -